Alternate Carbon Metabolism in an organism or community that the file does not name
Subsystem of Mergem of Mus musculus translated to metanetx (mergem v1.1.0) (natJimenez/eukaryo_methods), a genome-scale metabolic model of an organism or community that the file does not name. It holds 31 reactions and 53 genes.
The model file names no subsystems; reactions are grouped by the subsystem or pathway that their identifiers have in BiGG, VMH, KEGG or MetaCyc, so a group may be only a fragment of its pathway.

reaction | equation | compartment | EC | gene rule | PMID
MNXR95714: Lacaldehyde reductase (S-propane-1,2-diol forming) | (S)-Propane-1,2-Diol + NAD+ => H+ + (S)-Lactaldehyde + NADH | cytoplasm | 1.1.1.77 | (118237968) or (100760081) or (100767929) or (100762407) or (100764101) or (100767633) or (100759210) | -
MNXR101018~: Lactaldehyde dehydrogenase | H2O + (S)-Lactaldehyde + NAD+ => 2 H+ + (S)-Lactate + NADH | cytoplasm | 1.2.1.22 | (100757371) or (100758951) or (100772304) or (100757658) or (100756470) or (100763332) or (100755596) or (100768654) or (100756509) or (100768227) | -
MNXR152967: Hexokinase (D-mannose:ATP) | ATP + D-Mannose => ADP + H+ + D-Mannose 6-Phosphate | cytoplasm | 2.7.1.1, 2.7.1.7 | (100765413) or (100763110) or (100772205) or (100765901) or (100765703) | -
MNXR191977: Mannose-6-phosphate isomerase | D-Mannose 6-Phosphate <=> D-Fructose 6-Phosphate | cytoplasm | 5.3.1.8 | 100764596 | -
MNXR145703: Phosphomannomutase | D-Mannose 1-Phosphate <=> D-Mannose 6-Phosphate | cytoplasm | 5.4.2.8 | (100771643) or (100761029) or (100765196) | -
MNXR100336: Hydroxypyruvate reductase (NADPH) | H+ + 3-Hydroxypyruvate + NADPH => D-Glycerate + NADP+ | cytoplasm | 1.1.1.79, 1.1.1.81 | 100752744 | -
MNXR100839: Myo-Inositol:oxygen oxidoreductase | Myo-Inositol + Oxygen => D-Glucuronate + H2O + H+ | cytoplasm | 1.13.99.1 | 100756277 | -
MNXR183534: Maltodextrin glucosidase (maltotriose) | H2O + Maltotriose => D-Glucose + Maltose | cytoplasm | 3.2.1.20 | 100770033 | -
MNXR103108: Propane-1,2-diol:NADP+ 1-oxidoreductase | H+ + (R)-Lactaldehyde + NADPH => (R)-Propane-1,2-Diol + NADP+ | cytoplasm | - | (100751755) or (100751272) or (100689106) | -
MNXR95163: Alpha,alpha-trehalase | H2O + Trehalose => 2 D-Glucose | cytoplasm | 3.2.1.28 | (118238039 and 100757546) or (100759542) | -
MNXR146759: Xylulokinase | ATP + D-Xylulose => ADP + H+ + D-Xylulose 5-Phosphate | cytoplasm | 2.7.1.17 | 100750577 | -
MNXR152946: Aldehyde dehydrogenase (phenylacetaldehyde, NAD) | H2O + NAD+ + Phenylacetaldehyde => 2 H+ + NADH + Phenylacetate | cytoplasm | 1.2.1.39, 1.2.1.5 | (100755596) or (100757371) or (100756470) or (100763332) or (100768227) | -
MNXR95221: Acetate-CoA ligase (ADP-forming) | ATP + CoA + Propionate => ADP + Orthophosphate + Propanoyl Coenzyme A | cytoplasm | 6.2.1.13 | 100752902 | -
MNXR103115: Phosphopentomutase | Alpha-D-Ribose 1-Phosphate <=> Alpha-D-Ribose 5-Phosphate | cytoplasm | 5.4.2.2, 5.4.2.7 | (100753184) or (100761029) | -
MNXR143428: UDPglucose 4-epimerase | Uridine-5'-Diphosphate-Glucose <=> Uridine-5'-Diphosphate-D-Galactose | cytoplasm | 5.1.3.2 | 100759306 | -
MNXR152268: UDPglucose--hexose-1-phosphate uridylyltransferase | (2R,3R,4S,5R,6R)-3,4,5-Trihydroxy-6-(Hydroxymethyl)Oxan-2-Yl Phosphate + Uridine-5'-Diphosphate-Glucose <=> D-Glucose 1-Phosphate + Uridine-5'-Diphosphate-D-Galactose | cytoplasm | 2.7.7.12 | 100752522 | -
MNXR102548: Phosphoglucomutase | D-Glucose 1-Phosphate <=> D-Glucose 6-Phosphate | cytoplasm | 5.4.2.2, 5.4.2.5, 5.4.2.8 | (100753184) or (100761029) | -
MNXR103116: Phosphopentomutase 2 (deoxyribose) | 2-Deoxy-D-Ribose 1-Phosphate <=> 2-Deoxy-D-Ribose 5-Phosphate | cytoplasm | 5.4.2.7 | 100761029 | -
MNXR97787: Deoxyribose-phosphate aldolase | 2-Deoxy-D-Ribose 5-Phosphate => Acetaldehyde + Glyceraldehyde 3-Phosphate | cytoplasm | 4.1.2.4 | 100750675 | -
MNXR95750: Aldehyde dehydrogenase (acetaldehyde, NADP) | Acetaldehyde + H2O + NADP+ => Acetate + 2 H+ + NADPH | cytoplasm | 1.2.1.-, 1.2.1.4, 1.2.1.5 | (100758951) or (100755596) or (100757371) or (100772304) or (100756470) or (100763332) or (100757658) or (100765516) | -
MNXR95749~: Aldehyde dehydrogenase (acetaldehyde, NAD) | Acetaldehyde + H2O + NAD+ => Acetate + 2 H+ + NADH | cytoplasm | 1.2.1.3, 1.2.1.5 | (100757371) or (100756509) or (100772304) or (100757658) or (100756470) or (100763332) or (100755596) or (100768654) or (100758951) or (100768227) or (100765516) | -
MNXR95708: Alcohol dehydrogenase (methanol) | Methanol + NAD+ <=> Formaldehyde + H+ + NADH | cytoplasm | 1.1.1.244 | (100760081) or (100759210) or (118237968) or (100767929) or (100767633) or (100764101) or (100762407) | -
MNXR189840: Ribokinase | ATP + D-Ribose => ADP + H+ + Alpha-D-Ribose 5-Phosphate | cytoplasm | 2.7.1.15 | 100762399 | -
MNXR95528: N-acetylglucosamine-6-phosphate deacetylase | N-Acetyl-D-Glucosamine 6-Phosphate + H2O => Acetate + D-Glucosamine-6-Phosphate | cytoplasm | 3.5.1.25 | 100771907 | -
MNXR99905: Glucosamine-6-phosphate deaminase | D-Glucosamine-6-Phosphate + H2O => D-Fructose 6-Phosphate + Ammonium | cytoplasm | 3.5.99.6 | (100761133) or (100689210) | -
MNXR95805: N-acetyl-D-mannosamine kinase | N-Acetyl-D-Mannosamine + ATP => N-Acetyl-D-Mannosamine 6-Phosphate + ADP + H+ | cytoplasm | 2.7.1.60 | (100689450) or (100758117) | -
MNXR97781: Deoxyribokinase | ATP + 2-Deoxy-D-Ribose => 2-Deoxy-D-Ribose 5-Phosphate + ADP + H+ | cytoplasm | 2.7.1.15 | 100762399 | -
MNXR99985: Galactokinase | ATP + D-Galactose => ADP + (2R,3R,4S,5R,6R)-3,4,5-Trihydroxy-6-(Hydroxymethyl)Oxan-2-Yl Phosphate + H+ | cytoplasm | 2.7.1.6 | (100757135) or (100752083) | -
MNXR100348~: Glycerol kinase | ATP + Glycerol => ADP + Glycerol 3-Phosphate + H+ | cytoplasm | 2.7.1.30 | (100753140) or (100770084) | -
MNXR99652: Hexokinase (D-fructose:ATP) | ATP + D-Fructose => ADP + D-Fructose 6-Phosphate + H+ | cytoplasm | 2.7.1.1, 2.7.1.4 | (100763110) or (100765413) or (100765901) or (100772205) or (100765703) | -
MNXR99876~~: Glycerol-3-phosphate dehydrogenase (NADP) | Dihydroxyacetone Phosphate + H+ + NADPH => Glycerol 3-Phosphate + NADP+ | cytoplasm | 1.1.1.94 | 100772179 | -